Path2Models BMID000000142373: Fructose and mannose metabolism
Organism: Zymomonas mobilis subsp. mobilis ATCC 29191
10 reactions and 6 genes.
The model assigns no subsystems; reactions are grouped by the KEGG pathway of their KEGG reaction, so a group may be only a fragment of its pathway. Arrows are two-way because the pipeline did not curate directions.

- D-fructofuranose 1,6-bisphosphate(4-) <-> D-glyceraldehyde 3-phosphate + glycerone phosphate in the intracellular. D-fructose-1,6-bisphosphate D-glyceraldehyde-3-phosphate-lyase (glycerone-phosphate-forming) (EC 4.1.2.13), encoded by ZZ6_1031.
- glycerone phosphate <-> D-glyceraldehyde 3-phosphate in the intracellular. D-glyceraldehyde-3-phosphate aldose-ketose-isomerase (EC 5.3.1.1), encoded by ZZ6_0798.
- D-glyceraldehyde + glycerone phosphate <-> D-fructofuranose 1-phosphate(2-) in the intracellular. D-Fructose 1-phosphate D-glyceraldehyde-3-phosphate-lyase (EC 4.1.2.13), encoded by ZZ6_1031.
- H2O + D-fructofuranose 1,6-bisphosphate(4-) <-> beta-D-fructofuranose 6-phosphate(2-) + phosphate in the intracellular. D-Fructose-1,6-bisphosphate 1-phosphohydrolase (EC 3.1.3.11), encoded by ZZ6_0783.
- H(+) + ADP + beta-D-fructofuranose 6-phosphate(2-) <-> beta-D-fructofuranose + ATP in the intracellular. ATP:D-fructose 6-phosphotransferase (EC 2.7.1.1, 2.7.1.4), encoded by ZZ6_1399.
- H(+) + D-fructofuranose 1,6-bisphosphate(4-) + ADP <-> ATP + beta-D-fructofuranose 6-phosphate(2-) in the intracellular. ATP:D-fructose-6-phosphate 1-phosphotransferase (EC 2.7.1.11), encoded by ZZ6_0783.
- H(+) + D-fructofuranose 1,6-bisphosphate(4-) + phosphate <-> diphosphate(3-) + beta-D-fructofuranose 6-phosphate(2-) in the intracellular. diphosphate:D-fructose-6-phosphate 1-phosphotransferase (EC 2.7.1.90), encoded by ZZ6_0783.
- alpha-D-mannose 1-phosphate(2-) <-> D-mannopyranose 6-phosphate(2-) in the intracellular. D-mannose 6-phosphate 1,6-phosphomutase (EC 5.4.2.8), encoded by ZZ6_0906.
- 2 H(+) + D-mannopyranose 6-phosphate(2-) + Protein histidine <-> D-mannopyranose + Protein N(pi)-phospho-L-histidine in the intracellular. Protein-N(pai)-phosphohistidine:sugar N(pai)-phosphotransferase (EC 2.7.1.69), encoded by ZZ6_0025.
- H(+) + D-mannopyranose 6-phosphate(2-) + ADP <-> D-mannopyranose + ATP in the intracellular. ATP:D-mannose 6-phosphotransferase (EC 2.7.1.1, 2.7.1.7), encoded by ZZ6_0025.